# Bacterial secretion system - Staphylococcus aureus MS4
KEGG pathway sams03070
Organism: Staphylococcus aureus MS4 (Prokaryotes > Bacteria > Bacilli > Staphylococcus)
Projected from a reference pathway through KEGG orthologs, so not all of it need apply to this organism.
Class: Environmental Information Processing > Membrane transport

## Genes
- NI36_08800: preprotein translocase subunit SecD [K12257]
- NI36_02660: preprotein translocase subunit SecE [K03073]
- NI36_03960: preprotein translocase subunit SecG [K03075]
- NI36_10985: preprotein translocase subunit SecY [K03076]
- secY (NI36_13345): preprotein translocase subunit SecY [K03076]
- NI36_08805: preprotein translocase subunit YajC [K03210]
- NI36_10230: membrane protein [K03217]
- NI36_03805: preprotein translocase subunit SecA [K03070; EC 7.4.2.8]
- NI36_13325: preprotein translocase subunit SecA [K03070; EC 7.4.2.8]
- NI36_06010: cell division protein FtsY [K03110]
- NI36_06020: signal recognition particle [K03106; EC 3.6.5.4]
- NI36_01640: preprotein translocase subunit TatA [K03116]
- NI36_01635: preprotein translocase subunit TatB [K03118]
